AGORA2 Blautia torques ERR2221189: Cell wall biosynthesis
Organism: Blautia torques ERR2221189
28 reactions and 17 genes.

1. CDP-glycerol polyglycerophosphate glycerophosphotransferase (CDPGLYCGPT)
   N-Acetyl-beta-D-mannosaminyl-1,4-N-acetyl-D- glucosaminyldiphosphoundecaprenol + 45 CDPglycerol <=> 45 CMP + 45 proton + Prenol-45n teichoic acid  (cytosol)

2. D-alanine-polyphosphoribitol ligase (ALAPGPL)
   45 D-alanine + 45 ATP + Prenol-45n teichoic acid => 45 AMP + 45 Water + 45 Diphosphate + Prenol-45n teichoic acid-alanine substituted  (cytosol)

3. Teichoic acid D-alanine substituted export (TECAAE)
   Peptidoglycan polymer (n-1 subunits) + Prenol-45n teichoic acid-alanine substituted <=> glycerol teichoic acid (n=45), linked, D-ala substituted + Undecaprenyl phosphate  (cytosol)
   Genes: ERR2221189.contigs.RAST.CDS.1514 and unknown gene

4. UDP-N-acetylglucosamine:undecaprenylphosphate N-acetylglucosamine -1-phosphate transferase (ACGAMT), EC 2.7.8.33
   UDP-N-acetyl-alpha-D-glucosamine(2-) + Undecaprenyl phosphate => UMP + Undecaprenyl diphospho N-acetyl-glucosamine  (cytosol)

5. Minor teichoic acid synthesis (n=30) (TECA4S)
   Water + 30 UDP-N-acetyl-D-galactosamine(2-) + 30 UDPglucose <=> minor teichoic acid (acetylgalactosamine glucose phosphate, n=30) + 30 UDP + 30 UMP  (cytosol)

6. phospho-N-acetylmuramoyl-pentapeptide-transferase (gamma-glutamate) (PAPPT2), EC 2.7.8.13
   UDP-N-acetylmuramoyl-L-alanyl-gamma-D-glutamyl-L-lysyl-D-alanyl-D-alanine + Undecaprenyl phosphate => Undecaprenyl-diphospho-N-acetylmuramoyl-L-alanyl-gamma-D-glutamyl-L-lysyl-D-alanyl-D-alanine + UMP  (cytosol)
   Genes: ERR2221189.contigs.RAST.CDS.1543

7. UDP-N-acetylglucosamine-N-acetylmuramyl-(pentapeptide)pyrophosphoryl-undecaprenol N-acetylglucosamine transferase (UAGPT2), EC 2.4.1.227
   Undecaprenyl-diphospho-N-acetylmuramoyl-L-alanyl-gamma-D-glutamyl-L-lysyl-D-alanyl-D-alanine + UDP-N-acetyl-alpha-D-glucosamine(2-) => proton + Undecaprenyl-diphospho-N-acetylmuramoyl-(N-acetylglucosamine)-L-alanyl-gamma-D-glutamyl-L-lysyl-D-alanyl-D-alanine + UDP  (cytosol)
   Genes: ERR2221189.contigs.RAST.CDS.1753

8. glutamine synthetase (uaaGgla) (GLNSP2), EC 6.3.1.2
   ATP + Ammonium + Undecaprenyl-diphospho-N-acetylmuramoyl-(N-acetylglucosamine)-L-alanyl-gamma-D-glutamyl-L-lysyl-D-alanyl-D-alanine => ADP + proton + hydrogenphosphate + Undecaprenyl-diphospho-N-acetylmuramoyl-(N-acetylglucosamine)-L-alanyl-D-isoglutaminyl-L-lysyl-D-alanyl-D-alanine  (cytosol)
   Genes: ERR2221189.contigs.RAST.CDS.2130

9. phospho-N-acetylmuramoyl-pentapeptide-transferase (meso-2,6-diaminopimelate) (PAPPT3), EC 2.7.8.13
   Undecaprenyl phosphate + UDP-N-acetylmuramoyl-L-alanyl-D-glutamyl-meso-2,6-diaminopimeloyl-D-alanyl-D-alanine => Undecaprenyl-diphospho-N-acetylmuramoyl-L-alanyl-D-glutamyl-meso-2,6-diaminopimeloyl-D-alanyl-D-alanine + UMP  (cytosol)
   Genes: ERR2221189.contigs.RAST.CDS.1543

10. UDP-N-acetylglucosamine-N-acetylmuramyl-(pentapeptide)pyrophosphoryl-undecaprenol N-acetylglucosamine transferase (UAGPT3), EC 2.4.1.227
   UDP-N-acetyl-alpha-D-glucosamine(2-) + Undecaprenyl-diphospho-N-acetylmuramoyl-L-alanyl-D-glutamyl-meso-2,6-diaminopimeloyl-D-alanyl-D-alanine => proton + Undecaprenyl-diphospho-N-acetylmuramoyl-(N-acetylglucosamine)-L-ala-D-glu-meso-2,6-diaminopimeloyl-D-ala-D-ala + UDP  (cytosol)
   Genes: ERR2221189.contigs.RAST.CDS.1753

11. glutamine synthetase (uaagmda) (GLNSP3), EC 6.3.1.2
   ATP + Ammonium + Undecaprenyl-diphospho-N-acetylmuramoyl-(N-acetylglucosamine)-L-ala-D-glu-meso-2,6-diaminopimeloyl-D-ala-D-ala => ADP + proton + hydrogenphosphate + Undecaprenyl-diphospho-N-acetylmuramoyl-(N-acetylglucosamine)-L-alanyl-D-glutaminyl-meso-2,6-diaminopimeloyl-D-alanyl-D-alanine  (cytosol)
   Genes: ERR2221189.contigs.RAST.CDS.2130

12. Peptidoglycan subunit synthesis (PEPGLY)
   Peptidoglycan polymer (n-1 subunits) + proton + Undecaprenyl-diphospho-N-acetylmuramoyl-(N-acetylglucosamine)-L-ala-D-glu-meso-2,6-diaminopimeloyl-D-ala-D-ala => Peptidoglycan polymer (n subunits) + Carbon dioxide + Undecaprenyl diphosphate  (cytosol)
   Genes: ERR2221189.contigs.RAST.CDS.29 or ERR2221189.contigs.RAST.CDS.1568

13. undecaprenyl-diphosphatase (UDCPDP), EC 3.6.1.27
   Water + Undecaprenyl diphosphate => proton + hydrogenphosphate + Undecaprenyl phosphate  (cytosol)
   Genes: ERR2221189.contigs.RAST.CDS.2051

14. Teichoic acid glucose substituted export (TECAGE)
   Peptidoglycan polymer (n-1 subunits) + Prenol-45n teichoic acid-glucose substituted <=> glycerol teichoic acid (n=45), linked, glucose substituted + Undecaprenyl phosphate  (cytosol)
   Genes: ERR2221189.contigs.RAST.CDS.1514 and unknown gene

15. Teichoic acid unsubstituted export (TECAUE)
   Peptidoglycan polymer (n-1 subunits) + Prenol-45n teichoic acid <=> glycerol teichoic acid (n=45), linked, unsubstituted + Undecaprenyl phosphate  (cytosol)
   Genes: unknown gene and ERR2221189.contigs.RAST.CDS.1514

16. Polyglycerol-phosphate alpha-glucosyltransferase (PGPGT)
   Prenol-45n teichoic acid + 45 UDPglucose <=> 45 proton + Prenol-45n teichoic acid-glucose substituted + 45 UDP  (cytosol)

17. glucosamine-1-phosphate N-acetyltransferase (G1PACT), EC 2.3.1.157
   Acetyl-CoA + D-Glucosamine 1-phosphate => N-Acetyl-D-glucosamine 1-phosphate + Coenzyme A + proton  (cytosol)
   Genes: ERR2221189.contigs.RAST.CDS.2475 and unknown gene

18. glutamine synthetase (uaaAgld) (GLNSP1), EC 6.3.1.2
   ATP + Ammonium + Undecaprenyl-diphospho-N-acetylmuramoyl-(N-acetylglucosamine)-L-alanyl-D-glutamyl-L-lysyl-D-alanyl-D-alanine => ADP + proton + hydrogenphosphate + Undecaprenyl-diphospho-N-acetylmuramoyl-(N-acetylglucosamine)-L-alanyl-D-glutaminyl-L-lysyl-D-alanyl-D-alanine  (cytosol)
   Genes: ERR2221189.contigs.RAST.CDS.2130

19. Hexadecanoyl(palmitoyl)-glycerol-3-phosphate O-acyltransferase (HDG3PACT)
   Glycerol 3-phosphate + fa6coa,Iso-C16:0 CoA Isohexadecanoyl-CoA <=> 1-hexadecanoyl-sn-glycerol 3-phosphate + Coenzyme A  (cytosol)
   Genes: ERR2221189.contigs.RAST.CDS.802 and ERR2221189.contigs.RAST.CDS.793

20. phosphoglucosamine mutase (PGAMT), EC 5.4.2.10
   D-Glucosamine 1-phosphate <=> D-Glucosamine 6-phosphate  (cytosol)
   Genes: ERR2221189.contigs.RAST.CDS.1113 or ERR2221189.contigs.RAST.CDS.904

21. Stearoyl-glycerol-3-phosphate O-acyltransferase (SGAT)
   Glycerol 3-phosphate + Stearoyl-CoA (n-C18:0CoA) => 1-octadecanoyl-sn-glycerol 3-phosphate + Coenzyme A  (cytosol)
   Genes: ERR2221189.contigs.RAST.CDS.802 and ERR2221189.contigs.RAST.CDS.793

22. Tetradecanoyl-CoA(myristoyl)-glycerol-3-phosphate O-acyltransferase (TDG3PACT)
   Glycerol 3-phosphate + Tetradecanoyl-CoA (n-C14:0CoA) <=> 1-tetradecanoyl-sn-glycerol 3-phosphate + Coenzyme A  (cytosol)
   Genes: ERR2221189.contigs.RAST.CDS.793 and ERR2221189.contigs.RAST.CDS.802

23. UDP-N-acetylenolpyruvoylglucosamine reductase (UAPGR), EC 1.1.1.158
   proton + Nicotinamide adenine dinucleotide phosphate - reduced + UDP-N-acetyl-3-O-(1-carboxyvinyl)-D-glucosamine => Nicotinamide adenine dinucleotide phosphate + UDP-N-acetylmuramate  (cytosol)
   Genes: ERR2221189.contigs.RAST.CDS.414

24. UDP-N-acetylmuramoyl-L-alanine synthetase (UAMAS), EC 6.3.2.8
   L-alanine + ATP + UDP-N-acetylmuramate => ADP + proton + hydrogenphosphate + UDP-N-acetylmuramoyl-L-alanine  (cytosol)
   Genes: ERR2221189.contigs.RAST.CDS.1254

25. UDP-N-acetylmuramoyl-L-alanyl-D-glutamate synthetase (UAMAGS), EC 6.3.2.9
   ATP + D-Glutamate + UDP-N-acetylmuramoyl-L-alanine => ADP + proton + hydrogenphosphate + UDP-N-acetylmuramoyl-L-alanyl-D-glutamate  (cytosol)
   Genes: ERR2221189.contigs.RAST.CDS.1544

26. UDP-N-acetylmuramoyl-L-alanyl-D-glutamyl-meso-2,6-diaminopimelate synthetase (UAAGDS), EC 6.3.2.13
   meso-2,6-Diaminoheptanedioate + ATP + UDP-N-acetylmuramoyl-L-alanyl-D-glutamate => ADP + proton + hydrogenphosphate + UDP-N-acetylmuramoyl-L-alanyl-D-gamma-glutamyl-meso-2,6-diaminopimelate  (cytosol)
   Genes: ERR2221189.contigs.RAST.CDS.2026

27. UDP-N-acetylmuramoyl-L-alanyl-D-glutamyl-meso-2,6-diaminopimeloyl-D-alanyl-D-alanine synthetase (UGMDDS), EC 6.3.2.15
   D-Alanyl-D-alanine + ATP + UDP-N-acetylmuramoyl-L-alanyl-D-gamma-glutamyl-meso-2,6-diaminopimelate => ADP + proton + hydrogenphosphate + UDP-N-acetylmuramoyl-L-alanyl-D-glutamyl-meso-2,6-diaminopimeloyl-D-alanyl-D-alanine  (cytosol)

28. Undecaprenyl diphosphate synthase (UDCPDPS), EC 2.5.1.31
   Farnesyl diphosphate + 8 Isopentenyl diphosphate => 8 Diphosphate + Undecaprenyl diphosphate  (cytosol)
   Genes: ERR2221189.contigs.RAST.CDS.1026